One subsystem of Automatically generated model for Zebrafish-Liver-het - Zebrafish-Liver-het (SimonLammmm/ad-pd-retinoid), a genome-scale metabolic model of an organism or community that the file does not name: 16 reactions.
The model file names no subsystems; reactions are grouped by the subsystem or pathway that their identifiers have in BiGG, VMH, KEGG or MetaCyc, so a group may be only a fragment of its pathway.

1. naphthalene, NADPH:oxygen oxidoreductase (RH-hydroxylating or -epoxidizing) [endoplasmic reticulum membrane], EC 1.14.14.1
   Nicotinamide adenine dinucleotide phosphate - reduced + O2 + H+ + Npthl c <-> H2O + Nicotinamide adenine dinucleotide phosphate + (1R,2S)-Naphthalene epoxide  (endoplasmic reticulum lumen)
   KEGG R07000

2. (1R,2S)-naphthalene 1,2-oxide hydrolase [endoplasmic reticulum membrane], EC 3.3.2.9
   H2O + (1R,2S)-Naphthalene epoxide <-> 1,2-Dihydronaphthalene-1,2-diol  (endoplasmic reticulum lumen)
   KEGG R07013

3. (1S,2R)-naphthalene 1,2-oxide hydrolase [endoplasmic reticulum membrane], EC 3.3.2.9
   H2O + (1S,2R)-Naphthalene epoxide <-> 1,2-Dihydronaphthalene-1,2-diol  (endoplasmic reticulum lumen)
   KEGG R07014

4. Naphthalene, NADPH:oxygen oxidoreductase (RH-hydroxylating or -epoxidizing) [endoplasmic reticulum membrane], EC 1.14.14.1
   Nicotinamide adenine dinucleotide phosphate - reduced + O2 + H+ + Npthl c <-> H2O + Nicotinamide adenine dinucleotide phosphate + (1S,2R)-Naphthalene epoxide  (endoplasmic reticulum lumen)
   KEGG R07001

5. [cytosol]
   Aflatoxin B1 dialdehyde <-> 1,2,3,4-Tetrahydro-alpha,7-dihydroxy-beta-(hydroxymethyl)-9-methoxy-3,4-dioxocyclopenta[c][1]benzopyran-6-propanal  (cytoplasm)
   KEGG R09412

6. [cytosol]
   1,2,3,4-Tetrahydro-alpha,7-dihydroxy-beta-(hydroxymethyl)-9-methoxy-3,4-dioxocyclopenta[c][1]benzopyran-6-propanal <-> 6-[2,3-Dihydroxy-1-(hydroxymethyl)propyl]-1,2-dihydro-7-hydroxy-9-methoxy-cyclopenta[c][1]benzopyran-3,4-dione  (cytoplasm)
   KEGG R09414

7. [cytosol]
   alpha-(1,2-Dihydroxyethyl)-1,2,3,4-tetrahydro-7-hydroxy-9-methoxy-3,4-dioxocyclopenta[c][1]benzopyran-6-acetaldehyde <-> 6-[2,3-Dihydroxy-1-(hydroxymethyl)propyl]-1,2-dihydro-7-hydroxy-9-methoxy-cyclopenta[c][1]benzopyran-3,4-dione  (cytoplasm)
   KEGG R09415

8. [cytosol]
   Aflatoxin B1 dialdehyde <-> alpha-(1,2-Dihydroxyethyl)-1,2,3,4-tetrahydro-7-hydroxy-9-methoxy-3,4-dioxocyclopenta[c][1]benzopyran-6-acetaldehyde  (cytoplasm)
   KEGG R09413

9. [endoplasmic reticulum membrane], EC 1.14.14.1
   Nicotinamide adenine dinucleotide phosphate - reduced [cytoplasm] + O2 [cytoplasm] + proton [cytoplasm] + DMBA [cytoplasm] <-> H2O [cytoplasm] + Nicotinamide adenine dinucleotide phosphate [cytoplasm] + 1a,11b-Dihydro-4,9-dimethylbenz[a]anthra[3,4-b]oxirene [membrane]
   KEGG R09416

10. [endoplasmic reticulum membrane], EC 1.14.14.1
   Nicotinamide adenine dinucleotide phosphate - reduced [endoplasmic reticulum lumen] + O2 [endoplasmic reticulum lumen] + H+ [endoplasmic reticulum lumen] + DMBA [endoplasmic reticulum lumen] -> H2O [endoplasmic reticulum lumen] + Nicotinamide adenine dinucleotide phosphate [endoplasmic reticulum lumen] + 1a,11b-Dihydro-4,9-dimethylbenz[a]anthra[3,4-b]oxirene [membrane]
   KEGG R09416

11. carbonyl reductase [cytosol], EC 1.1.1.184
   Nicotinamide adenine dinucleotide phosphate - reduced + proton + NNK <-> Nicotinamide adenine dinucleotide phosphate + NNAL  (cytoplasm)
   KEGG R09420

12. carbonyl reductase [endoplasmic reticulum membrane], EC 1.1.1.146, 1.3.1.20
   Nicotinamide adenine dinucleotide phosphate - reduced + proton + NNK <-> Nicotinamide adenine dinucleotide phosphate + NNAL  (cytoplasm)
   KEGG R09420

13. [endoplasmic reticulum membrane], EC 1.14.14.1
   Nicotinamide adenine dinucleotide phosphate - reduced [cytoplasm] + O2 [cytoplasm] + proton [cytoplasm] + DMBA [cytoplasm] <-> H2O [cytoplasm] + Nicotinamide adenine dinucleotide phosphate [cytoplasm] + 12-Methylbenz[a]anthracene-7-methanol [membrane]
   KEGG R09441

14. [endoplasmic reticulum membrane], EC 1.14.14.1
   Nicotinamide adenine dinucleotide phosphate - reduced [endoplasmic reticulum lumen] + O2 [endoplasmic reticulum lumen] + H+ [endoplasmic reticulum lumen] + DMBA [endoplasmic reticulum lumen] <-> H2O [endoplasmic reticulum lumen] + Nicotinamide adenine dinucleotide phosphate [endoplasmic reticulum lumen] + 12-Methylbenz[a]anthracene-7-methanol [membrane]
   KEGG R09441

15. [endoplasmic reticulum membrane], EC 1.14.14.1
   Nicotinamide adenine dinucleotide phosphate - reduced [cytoplasm] + O2 [cytoplasm] + proton [cytoplasm] + DMBA [cytoplasm] <-> H2O [cytoplasm] + Nicotinamide adenine dinucleotide phosphate [cytoplasm] + DMBA-5,6-epoxide [membrane]
   KEGG R09442

16. [endoplasmic reticulum membrane], EC 1.14.14.1
   Nicotinamide adenine dinucleotide phosphate - reduced [endoplasmic reticulum lumen] + O2 [endoplasmic reticulum lumen] + H+ [endoplasmic reticulum lumen] + DMBA [endoplasmic reticulum lumen] <-> H2O [endoplasmic reticulum lumen] + Nicotinamide adenine dinucleotide phosphate [endoplasmic reticulum lumen] + DMBA-5,6-epoxide [membrane]
   KEGG R09442

Subsystem: Metabolism of xenobiotics by cytochrome P450